Purine Ribonucleosides Degradation (SMP0486467)

Organism: Sulfolobus solfataricus P2
Category: Metabolite Pathway / Metabolic
Propagated by homology from SMP0002088

Summary:
Purine ribonucleoside degradation leads to the production of alpha-D-ribose-1-phosphate. Xanthosine is transported into the cytosol through a xapB. Once in the cytosol xanthosine interacts with phosphate through a xanthosine phosphorylase resulting in the release of a xanthine and a alpha-D-ribose-1-phosphate. Adenosine is transported through a nupC or a nupG transporter, once inside the cytosol it can either react with a phosphate through a adenosine phosphorylase resultin in the release of a adenine and an alpha-D-ribose-1-phosphate. Adenosine reacts with water and hydrogen ion through a adenosine deaminase resulting in the release of ammonium and inosine. Inosine reacts with phosphate through a inosine phosphorylase resulting in the release of a hypoxanthine and an alpha-D-ribose-1-phosphate. Guanosine reacts with a phosphate through a guanosine phosphorylase resulting in the release of a guanine and a alpha-D-ribose-1-phosphate.